AGORA 1.03 Streptococcus gallolyticus subsp. gallolyticus ATCC 43143, a genome-scale metabolic model of Streptococcus gallolyticus subsp. gallolyticus ATCC 43143: subsystems with one or two reactions

1. 4-oxalocrotonate tautomerase
   2-Hydroxymuconate <=> 4-Oxalocrotonate  (cytosol)
   Genes: g.3836.peg.906
2. 4-carboxymuconolactone decarboxylase, EC 4.1.1.44
   2-Carboxy-2,5-dihydro-5-oxofuran-2-acetate + proton => 5-Oxo-4,5-dihydrofuran-2-acetate + carbon dioxide  (cytosol)
   Genes: g.3836.peg.2081 or g.3836.peg.2129
Subsystem: Benzoate degradation

1. 6-phospho-3-hexuloisomerase
   D-arabino-6-Phospho-hex-3-ulose <=> D-Fructose 6-phosphate  (cytosol)
   Genes: g.3836.peg.1274
Subsystem: Methane metabolism

1. Aminobutyraldehyde Dehydrogenase, EC 1.2.1.-, 1.2.1.19, 1.2.1.3
   4-Aminobutanal + Water + Nicotinamide adenine dinucleotide => 4-Aminobutanoate + 2 proton + Nicotinamide adenine dinucleotide - reduced  (cytosol)
   Genes: g.3836.peg.13
2. Aspartate 1-Decarboxylase, EC 4.1.1.11, 4.1.1.15
   L-aspartate(1-) + proton => beta-alanine + carbon dioxide  (cytosol)
   Genes: 981539.3.peg.202
Subsystem: beta-Alanine metabolism

1. Acetyl Coenzyme A Acp Transacylase, EC 2.3.1.-, 2.3.1.179, 2.3.1.180
   acyl carrier protein + Acetyl-CoA <=> Acetyl-ACP + Coenzyme A  (cytosol)
   Genes: g.3836.peg.1623 and g.3836.peg.1182
2. Malonyl Coenzyme A-Acp Transacylase, EC 2.3.1.-, 2.3.1.0, 2.3.1.39
   acyl carrier protein + Malonyl-CoA <=> Coenzyme A + Malonyl-[acyl-carrier protein]  (cytosol)
   Genes: g.3836.peg.1982
Subsystem: Fatty acid oxidation

1. S-adenosylmethione:2-demthylmenaquinone methyltransferase (menaquinone 8)
   2-Demethylmenaquinone 8 + S-Adenosyl-L-methionine <=> S-Adenosyl-L-homocysteine + proton + Menaquinone 8  (cytosol)
   Genes: unknown gene
2. Octaprenyl-hydroxybenzoate decarboxylase, EC 4.1.1.98
   3-Octaprenyl-4-hydroxybenzoate + proton => 2-Octaprenylphenol + carbon dioxide  (cytosol)
   Genes: 981539.3.peg.1634
Subsystem: Ubiquinone and other terpenoid-quinone biosynthesis

1. L-ascorbate 6-phosphate lactonase, EC 3.1.1, 3.1.1.-
   L-ascorbate-6-phosphate + Water => 3-keto-L-gulonate-6-phosphate + proton  (cytosol)
   Genes: g.3836.peg.1389
2. galactarate dehydratase, EC 4.2.1.42
   D-Galactarate => 5-Dehydro-4-deoxy-D-glucarate + Water  (cytosol)
   Genes: g.3836.peg.2071
Subsystem: Ascorbate and aldarate metabolism

1. Coproporphyrinogen Oxidase (O2 Required), EC 1.3.3.3
   Coproporphyrinogen III + 2 proton + O2 => 2 carbon dioxide + 2 Water + Protoporphyrinogen IX  (cytosol)
   Genes: g.3836.peg.501
Subsystem: Heme synthesis

1. Glucose-1-Phosphate Thymidylyltransferase, EC 2.7.7.24
   dTTP + D-Glucose 1-phosphate + proton => dTDP-glucose(2-) + Diphosphate  (cytosol)
   Genes: g.3836.peg.2018
2. DTDPglucose 4, 6-Dehydratase, EC 4.2.1.46
   dTDP-glucose(2-) => dTDP-4-dehydro-6-deoxy-alpha-D-glucose(2-) + Water  (cytosol)
   Genes: g.3836.peg.2071
Subsystem: Nucleotide sugar metabolism

1. Glutamyl-tRNA synthetase, EC 6.1.1, 6.1.1.17, 6.1.1.24
   ATP + L-glutamate(1-) + tRNA (Glu) => AMP + L-Glutamyl-tRNA(Glu) + Diphosphate  (cytosol)
   Genes: g.3836.peg.1119
Subsystem: tRNA Charging

1. isochorismatase, EC 3.3.2.1
   Water + Isochorismate => 2,3-Dihydro-2,3-dihydroxybenzoate + pyruvate  (cytosol)
   Genes: g.3836.peg.728
Subsystem: Biosynthesis of siderophore group nonribosomal peptides

1. Sialidase, Cytosol (Neu2)
   GT1b + Water => N-acetylneuraminate + GD1b  (cytosol)
   Genes: g.3836.peg.830 or g.3836.peg.1584
Subsystem: O-Glycan degradation

1. nitrate reductase NADPH
   proton + Nicotinamide adenine dinucleotide phosphate - reduced + Nitrate => Water + Nicotinamide adenine dinucleotide phosphate + Nitrite  (cytosol)
   Genes: g.3836.peg.689
Subsystem: Nitrogen metabolism

1. Inorganic Diphosphatase, EC 3.6.1.1
   Water + Diphosphate => proton + 2 hydrogenphosphate  (cytosol)
   Genes: g.3836.peg.271 or g.3836.peg.2278
Subsystem: Oxidative phosphorylation

1. Retinol Dehydrogenase (All-Trans), EC 1.1.1.1, 1.1.1.105
   Nicotinamide adenine dinucleotide + All-trans-Retinol <=> proton + Nicotinamide adenine dinucleotide - reduced + All-trans-Retinal  (cytosol)
   Genes: g.3836.peg.1390 or g.3836.peg.1272
Subsystem: Vitamin A metabolism

1. RE1944, EC 2.7.7.63, 6.3.1.20
   ATP + Lipoate <=> lipoyl-AMP(1-) + Diphosphate  (cytosol)
   Genes: g.3836.peg.2014
Subsystem: Lipoate metabolism

1. Sedoheptulose 1,7-bisphosphate 1-phosphohydrolase
   Water + Sedoheptulose 1,7-bisphosphate => hydrogenphosphate + Sedoheptulose 7-phosphate  (cytosol)
   Genes: g.3836.peg.2219
Subsystem: Carbon fixation in photosynthetic organisms

1. Se-Adenosylselenohomocysteine Hydrolase, EC 3.3.1.1
   Water + Se-Adenosylselenohomocysteine => Adenosine + Selenohomocysteine  (cytosol)
   Genes: g.3836.peg.728
Subsystem: Selenoamino acid metabolism

1. Superoxide Dismutase, EC 1.15.1.1
   2 proton + 2 superoxide => Hydrogen peroxide + O2  (cytosol)
   Genes: g.3836.peg.1793
2. hydrogen peroxide reductase (thioredoxin), EC 1.11.1.15, 1.11.1.16
   Hydrogen peroxide + Reduced thioredoxin => 2 Water + Oxidized thioredoxin  (cytosol)
   Genes: g.3836.peg.1832
Subsystem: ROS detoxification

1. Thioredoxin reductase (EC 1.8.1.9)
   proton + Nicotinamide adenine dinucleotide phosphate - reduced + Oxidized thioredoxin <=> Nicotinamide adenine dinucleotide phosphate + Reduced thioredoxin  (cytosol)
   Genes: g.3836.peg.1822 or g.3836.peg.453
2. Thiosulfate thiol sulfurtransferase
   2 Reduced glutathione + thiosulfate(2-) <=> Oxidized glutathione + Hydrogen sulfide + Sulfite  (cytosol)
   Genes: g.3836.peg.406 or g.3836.peg.105
Subsystem: Sulfur metabolism

1. ATP:Pantothenate 4-Phosphotransferase, EC 2.7.1.33
   N-[(R)-pantothenoyl]-L-cysteinate + ATP <=> N-((R)-4-Phosphopantothenoyl)-L-cysteine + ADP + proton  (cytosol)
   Genes: g.3836.peg.789
Subsystem: CoA catabolism

1. Alcohol Dehydrogenase Bile Acid Biosynthesis
   Nicotinamide adenine dinucleotide + 5beta-cholestane-3alpha,7alpha,26-triol <=> proton + Nicotinamide adenine dinucleotide - reduced + 3alpha,7alpha-dihydroxy-5beta-cholestan-26-al  (cytosol)
   Genes: g.3836.peg.1272 or g.3836.peg.1390
Subsystem: Bile acid synthesis